A KEGG organism pathway
Organism: Nocardia nova (Prokaryotes > Bacteria > Actinomycetota > Nocardia) (part 1 of 2)
The steps and any description are KEGG's general ones. This genome's genes are matched to them by orthology.

## Reaction sequence 1
Step 1: L-Glutamyl-tRNA(Glu) => (S)-4-Amino-5-oxopentanoate. L-Glutamyl-tRNA(Glu) + NADPH + H+ <=> (S)-4-Amino-5-oxopentanoate + tRNA(Glu) + NADP+ (R04109, EC 1.2.1.70). Catalysed by glutamyl-tRNA reductase: hemA (NONO_c70300).
Step 2: (S)-4-Amino-5-oxopentanoate => 5-Aminolevulinate. 5-Aminolevulinate <=> (S)-4-Amino-5-oxopentanoate (R02272, EC 5.4.3.8). Catalysed by glutamate-1-semialdehyde 2,1-aminomutase: NONO_c18190, NONO_c36900, hemL (NONO_c70200).
Step 3: 5-Aminolevulinate => Porphobilinogen. 2 5-Aminolevulinate <=> Porphobilinogen + 2 H2O (R00036, EC 4.2.1.24). Catalysed by porphobilinogen synthase: hemB (NONO_c70260).
Step 4: Porphobilinogen => Hydroxymethylbilane. 4 Porphobilinogen + H2O <=> Hydroxymethylbilane + 4 Ammonia (R00084, EC 2.5.1.61). Catalysed by hydroxymethylbilane synthase: hemC (NONO_c70290).
Step 5: Hydroxymethylbilane => Uroporphyrinogen III. Hydroxymethylbilane <=> Uroporphyrinogen III + H2O (R03165, EC 4.2.1.75). Catalysed by uroporphyrinogen-III synthase: hemD1 (NONO_c14160); uroporphyrinogen III methyltransferase / synthase: hemD2 (NONO_c70280).
Step 6: Uroporphyrinogen III => Coproporphyrinogen III. Uroporphyrinogen III <=> Coproporphyrinogen III + 4 CO2 (R03197, EC 4.1.1.37). Catalysed by uroporphyrinogen decarboxylase: hemE (NONO_c52600).
Step 7: Coproporphyrinogen III => Coproporphyrin III. Coproporphyrinogen III + 3 Oxygen <=> Coproporphyrin III + 3 Hydrogen peroxide (R04178, EC 1.3.3.15). Catalysed by protoporphyrinogen/coproporphyrinogen III oxidase: hemY (NONO_c52580).
Step 8: Coproporphyrin III => Fe-coproporphyrin III. Fe-coproporphyrin III + 2 H+ <=> Coproporphyrin III + Fe2+ (R11329, EC 4.99.1.9). Catalysed by protoporphyrin/coproporphyrin ferrochelatase: hemH (NONO_c41260).
Step 9: Fe-coproporphyrin III => Heme. Fe-coproporphyrin III + 2 Hydrogen peroxide <=> Heme + 2 CO2 + 4 H2O (R11522, EC 1.3.98.5). Catalysed by hydrogen peroxide-dependent heme synthase: NONO_c52570.

## Reaction sequence 2
Step 1: L-Glutamyl-tRNA(Glu) => (S)-4-Amino-5-oxopentanoate. Reaction R04109 (hemA), as in step 1 of reaction sequence 1.
Step 2: (S)-4-Amino-5-oxopentanoate => 5-Aminolevulinate. Reaction R02272 (NONO_c18190, NONO_c36900, hemL), as in step 2 of reaction sequence 1.
Step 3: 5-Aminolevulinate => Porphobilinogen. Reaction R00036 (hemB), as in step 3 of reaction sequence 1.
Step 4: Porphobilinogen => Hydroxymethylbilane. Reaction R00084 (hemC), as in step 4 of reaction sequence 1.
Step 5: Hydroxymethylbilane => Uroporphyrinogen III. Reaction R03165 (hemD1, hemD2), as in step 5 of reaction sequence 1.
Step 6: Uroporphyrinogen III => Precorrin 2. 2 S-Adenosyl-L-methionine + Uroporphyrinogen III <=> 2 S-Adenosyl-L-homocysteine + Precorrin 2 (R03194, EC 2.1.1.107). Catalysed by uroporphyrin-III C-methyltransferase / precorrin-2 dehydrogenase / sirohydrochlorin ferrochelatase: NONO_c55100; uroporphyrinogen III methyltransferase / synthase: hemD2.
Step 7: Precorrin 2 => Sirohydrochlorin. Precorrin 2 + NAD+ <=> Sirohydrochlorin + NADH + H+ (R03947, EC 1.3.1.76). Catalysed by uroporphyrin-III C-methyltransferase / precorrin-2 dehydrogenase / sirohydrochlorin ferrochelatase: NONO_c55100.
Step 8: Sirohydrochlorin => Siroheme. Siroheme + 2 H+ <=> Fe2+ + Sirohydrochlorin (R02864, EC 4.99.1.4). Catalysed by uroporphyrin-III C-methyltransferase / precorrin-2 dehydrogenase / sirohydrochlorin ferrochelatase: NONO_c55100.

## Reaction sequence 3
Step 1: L-Aspartate => Iminoaspartate. L-Aspartate + Oxygen <=> Iminoaspartate + Hydrogen peroxide (R00481, EC 1.4.3.16). Catalysed by L-aspartate oxidase: nadB (NONO_c24210).
Step 2: Iminoaspartate => Quinolinate. Quinolinate + 2 H2O + Orthophosphate <=> Iminoaspartate + Glycerone phosphate (R04292, EC 2.5.1.72). Catalysed by quinolinate synthase: nadA (NONO_c24200).
Step 3: Quinolinate => Nicotinate D-ribonucleotide. Nicotinate D-ribonucleotide + Diphosphate + CO2 <=> Quinolinate + 5-Phospho-alpha-D-ribose 1-diphosphate (R03348, EC 2.4.2.19). Catalysed by nicotinate-nucleotide pyrophosphorylase (carboxylating): nadC (NONO_c24220).
Step 4: Nicotinate D-ribonucleotide => Deamino-NAD+. ATP + Nicotinate D-ribonucleotide <=> Diphosphate + Deamino-NAD+ (R03005, EC 2.7.7.18). Catalysed by nicotinate-nucleotide adenylyltransferase: nadD (NONO_c58660).
Step 5: Deamino-NAD+ => NAD+. ATP + Deamino-NAD+ + Ammonia <=> AMP + Diphosphate + NAD+ (R00189, EC 6.3.1.5). Catalysed by NAD+ synthase: nadE (NONO_c19570). Alternatively: ATP + Deamino-NAD+ + L-Glutamine + H2O <=> AMP + Diphosphate + NAD+ + L-Glutamate (R00257, EC 6.3.5.1). Catalysed by NAD+ synthase (glutamine-hydrolysing): NONO_c48860.

## Reaction sequence 4
Step 1: UMP <=> UDP. ATP + UMP <=> ADP + UDP (R00158, EC 2.7.4.22). Catalysed by uridylate kinase: pyrH (NONO_c55860).
Step 2: UDP <=> UTP. ATP + UDP <=> ADP + UTP (R00156, EC 2.7.4.6). Catalysed by nucleoside-diphosphate kinase: ndk (NONO_c59310).
Step 3: UTP => CTP. ATP + UTP + Ammonia <=> ADP + Orthophosphate + CTP (R00571, EC 6.3.4.2). Catalysed by CTP synthase: pyrG (NONO_c25970). Alternatively: ATP + UTP + L-Glutamine + H2O <=> ADP + Orthophosphate + CTP + L-Glutamate (R00573, EC 6.3.4.2). Catalysed by CTP synthase: pyrG.
Step 4: CTP <=> CDP. ATP + CDP <=> ADP + CTP (R00570, EC 2.7.4.6). Catalysed by nucleoside-diphosphate kinase: ndk.

## Reaction sequence 5
Step 1: L-Valine <=> 3-Methyl-2-oxobutanoic acid. L-Valine + 2-Oxoglutarate <=> 3-Methyl-2-oxobutanoic acid + L-Glutamate (R01214, EC 2.6.1.42). Catalysed by branched-chain amino acid aminotransferase: NONO_c22830.
Step 2: 3-Methyl-2-oxobutanoic acid => 2-Dehydropantoate. 5,10-Methylenetetrahydrofolate + 3-Methyl-2-oxobutanoic acid + H2O <=> Tetrahydrofolate + 2-Dehydropantoate (R01226, EC 2.1.2.11). Catalysed by 3-methyl-2-oxobutanoate hydroxymethyltransferase: panB (NONO_c21640).
Step 3: 2-Dehydropantoate => (R)-Pantoate. (R)-Pantoate + NADP+ <=> 2-Dehydropantoate + NADPH + H+ (R02472, EC 1.1.1.169). Catalysed by 2-dehydropantoate 2-reductase: NONO_c30640, NONO_c34130, NONO_c51750.
Step 4: New starting compound: L-Aspartate => beta-Alanine. L-Aspartate <=> beta-Alanine + CO2 (R00489, EC 4.1.1.11). Catalysed by aspartate 1-decarboxylase: panD (NONO_c04370).
Step 5: (R)-Pantoate + beta-Alanine => Pantothenate. ATP + (R)-Pantoate + beta-Alanine <=> AMP + Diphosphate + Pantothenate (R02473, EC 6.3.2.1). Catalysed by pantoate--beta-alanine ligase: panC (NONO_c04360).

## Reaction sequence 6
Step 1: Pantothenate => D-4'-Phosphopantothenate. ATP + Pantothenate <=> ADP + D-4'-Phosphopantothenate (R03018, EC 2.7.1.33). Catalysed by type I pantothenate kinase: coaA (NONO_c65510); type III pantothenate kinase: coaX (NONO_c04380).
Step 2: D-4'-Phosphopantothenate => (R)-4'-Phosphopantothenoyl-L-cysteine. CTP + D-4'-Phosphopantothenate + L-Cysteine <=> CMP + Diphosphate + (R)-4'-Phosphopantothenoyl-L-cysteine (R04231, EC 6.3.2.5). Catalysed by phosphopantothenoylcysteine decarboxylase / phosphopantothenate---cysteine ligase: NONO_c45130.
Step 3: (R)-4'-Phosphopantothenoyl-L-cysteine => Pantetheine 4'-phosphate. (R)-4'-Phosphopantothenoyl-L-cysteine <=> Pantetheine 4'-phosphate + CO2 (R03269, EC 4.1.1.36). Catalysed by phosphopantothenoylcysteine decarboxylase / phosphopantothenate---cysteine ligase: NONO_c45130.
Step 4: Pantetheine 4'-phosphate => Dephospho-CoA. ATP + Pantetheine 4'-phosphate <=> Diphosphate + Dephospho-CoA (R03035, EC 2.7.7.3). Catalysed by pantetheine-phosphate adenylyltransferase: coaD (NONO_c56510).
Step 5: Dephospho-CoA => CoA. ATP + Dephospho-CoA <=> ADP + CoA (R00130, EC 2.7.1.24). Catalysed by dephospho-CoA kinase: coaE (NONO_c24960).

## Reaction sequence 7
Step 1: Pimeloyl-[acyl-carrier protein] => 8-Amino-7-oxononanoate. Pimeloyl-[acyl-carrier protein] + L-Alanine <=> 8-Amino-7-oxononanoate + Acyl-carrier protein + CO2 (R10124, EC 2.3.1.47). Catalysed by 8-amino-7-oxononanoate synthase: NONO_c02180, NONO_c24090.
Step 2: New starting compound: Pimeloyl-CoA => 8-Amino-7-oxononanoate. Pimeloyl-CoA + L-Alanine <=> 8-Amino-7-oxononanoate + CoA + CO2 (R03210, EC 2.3.1.47). Catalysed by 8-amino-7-oxononanoate synthase: NONO_c02180, NONO_c24090.
Step 3: 8-Amino-7-oxononanoate => 7,8-Diaminononanoate. S-Adenosyl-L-methionine + 8-Amino-7-oxononanoate <=> S-Adenosyl-4-methylthio-2-oxobutanoate + 7,8-Diaminononanoate (R03231, EC 2.6.1.62). Catalysed by adenosylmethionine---8-amino-7-oxononanoate aminotransferase: bioA (NONO_c24080).
Step 4: 7,8-Diaminononanoate => Dethiobiotin. ATP + 7,8-Diaminononanoate + CO2 <=> ADP + Orthophosphate + Dethiobiotin (R03182, EC 6.3.3.3). Catalysed by dethiobiotin synthetase: bioD (NONO_c24100).
Step 5: Dethiobiotin => Biotin. Dethiobiotin + Sulfur donor + 2 S-Adenosyl-L-methionine + 2 e- + 2 H+ <=> Biotin + 2 L-Methionine + 2 5'-Deoxyadenosine (R01078, EC 2.8.1.6). Catalysed by biotin synthase: bioB (NONO_c24140).

## Reaction sequence 8
Step 1: IMP => N6-(1,2-Dicarboxyethyl)-AMP. GTP + IMP + L-Aspartate <=> GDP + Orthophosphate + N6-(1,2-Dicarboxyethyl)-AMP (R01135, EC 6.3.4.4). Catalysed by adenylosuccinate synthase: purA1 (NONO_c14790), purA2 (NONO_c72400).
Step 2: N6-(1,2-Dicarboxyethyl)-AMP => AMP. N6-(1,2-Dicarboxyethyl)-AMP <=> Fumarate + AMP (R01083, EC 4.3.2.2). Catalysed by adenylosuccinate lyase: purB (NONO_c05780).
Step 3: AMP => ADP. ATP + AMP <=> 2 ADP (R00127, EC 2.7.4.3). Catalysed by adenylate kinase: adk (NONO_c09140).
Step 4: ADP => ATP. ATP + NDP <=> ADP + Nucleoside triphosphate (R00331, EC 2.7.4.6). Catalysed by nucleoside-diphosphate kinase: ndk.

## Reaction sequence 9
Step 1: Octanoyl-[acp] => [Lipoyl-carrier protein E2]-N6-octanoyl-L-lysine. Octanoyl-[acp] + Lipoyl-carrier protein E2 <=> [Lipoyl-carrier protein E2]-N6-octanoyl-L-lysine + Acyl-carrier protein (R12427, EC 2.3.1.181). Catalysed by lipoyl(octanoyl) transferase: lipB (NONO_c13500).
Step 2: [Lipoyl-carrier protein E2]-N6-octanoyl-L-lysine => Enzyme N6-(dihydrolipoyl)lysine. [Lipoyl-carrier protein E2]-N6-octanoyl-L-lysine + [Fe-S] cluster scaffold protein carrying a [4Fe-4S]2+ cluster + 2 S-Adenosyl-L-methionine + 2 Reduced [2Fe-2S] ferredoxin + 8 H+ <=> Enzyme N6-(dihydrolipoyl)lysine + [Fe-S] cluster scaffold protein + 2 Hydrogen sulfide + 4 Fe2+ + 2 L-Methionine + 2 5'-Deoxyadenosine + 2 Oxidized [2Fe-2S] ferredoxin (R12423, EC 2.8.1.8). Catalysed by lipoyl synthase: lipA (NONO_c21920).
Step 3: From the substrate of step 1: Octanoyl-[acp] => [Glycine cleavage system H]-N6-octanoyl-L-lysine. Octanoyl-[acp] + Glycine cleavage system H <=> [Glycine cleavage system H]-N6-octanoyl-L-lysine + Acyl-carrier protein (R12428, EC 2.3.1.181). Catalysed by lipoyl(octanoyl) transferase: lipB.
Step 4: [Glycine cleavage system H]-N6-octanoyl-L-lysine => Dihydrolipoylprotein. [Glycine cleavage system H]-N6-octanoyl-L-lysine + [Fe-S] cluster scaffold protein carrying a [4Fe-4S]2+ cluster + 2 S-Adenosyl-L-methionine + 2 Reduced [2Fe-2S] ferredoxin + 8 H+ <=> Dihydrolipoylprotein + [Fe-S] cluster scaffold protein + 2 Hydrogen sulfide + 4 Fe2+ + 2 L-Methionine + 2 5'-Deoxyadenosine + 2 Oxidized [2Fe-2S] ferredoxin (R12424, EC 2.8.1.8). Catalysed by lipoyl synthase: lipA.

## Reaction sequence 10
Step 1: Uroporphyrinogen III => Precorrin 2. Reaction R03194 (NONO_c55100, hemD2), as in step 6 of reaction sequence 2.
Step 2: Precorrin 2 => Precorrin 3A. S-Adenosyl-L-methionine + Precorrin 2 <=> S-Adenosyl-L-homocysteine + Precorrin 3A + H+ (R03948, EC 2.1.1.130). Catalysed by precorrin-2 C20-methyltransferase / precorrin-3B C17-methyltransferase: cobIJ (NONO_c34250).
Step 3: Precorrin 3A => Precorrin 3B. Precorrin 3A + Oxygen + NADH + H+ <=> Precorrin 3B + NAD+ + H2O (R05217, EC 1.14.13.83). Catalysed by precorrin-3B synthase: NONO_c34280.
Step 4: Precorrin 3B => Precorrin 4. S-Adenosyl-L-methionine + Precorrin 3B <=> S-Adenosyl-L-homocysteine + Precorrin 4 (R05180, EC 2.1.1.131). Catalysed by precorrin-2 C20-methyltransferase / precorrin-3B C17-methyltransferase: cobIJ.
Step 5: Precorrin 4 => Precorrin 5. S-Adenosyl-L-methionine + Precorrin 4 <=> S-Adenosyl-L-homocysteine + Precorrin 5 (R05181, EC 2.1.1.133). Catalysed by precorrin-4/cobalt-precorrin-4 C11-methyltransferase: cobM (NONO_c68410).
Step 6: Precorrin 5 => Precorrin 6X. Precorrin 6X + Acetate + S-Adenosyl-L-homocysteine <=> Precorrin 5 + S-Adenosyl-L-methionine + H2O (R05219, EC 2.1.1.152). Catalysed by precorrin-6A synthase: NONO_c68260.
Step 7: Precorrin 6X => Precorrin 6Y. Precorrin 6Y + NADP+ <=> Precorrin 6X + NADPH + H+ (R05150, EC 1.3.1.54). Catalysed by precorrin-6A/cobalt-precorrin-6A reductase: cobK (NONO_c34230).
Step 8: Precorrin 6Y => Precorrin 8X. 2 S-Adenosyl-L-methionine + Precorrin 6Y <=> 2 S-Adenosyl-L-homocysteine + Precorrin 8X + CO2 (R05149, EC 2.1.1.132). Catalysed by precorrin-6B C5,15-methyltransferase / cobalt-precorrin-6B C5,C15-methyltransferase: cobL (NONO_c34220).
Step 9: Precorrin 8X <=> Hydrogenobyrinate (R05177, EC 5.4.99.61). Catalysed by precorrin-8X/cobalt-precorrin-8 methylmutase: cobH (NONO_c34260).
Step 10: Hydrogenobyrinate => Hydrogenobyrinate a,c diamide. Hydrogenobyrinate + 2 L-Glutamine + 2 ATP + 2 H2O <=> Hydrogenobyrinate a,c diamide + 2 Orthophosphate + 2 L-Glutamate + 2 ADP (R05224, EC 6.3.5.9). Catalysed by cobyrinic acid a,c-diamide synthase: NONO_c55190.
Step 11: Hydrogenobyrinate a,c diamide => Cob(II)yrinate a,c diamide. Hydrogenobyrinate a,c diamide + Cobalt ion + ATP + H2O <=> Cob(II)yrinate a,c diamide + Orthophosphate + ADP + H+ (R05227, EC 6.6.1.2). Catalysed by cobaltochelatase CobN: cobN (NONO_c34310).

## Reaction sequence 11 (genes listed for only part of it)
Step 1: L-Glutamate => L-Glutamyl-tRNA(Glu). tRNA(Glu) + L-Glutamate + ATP <=> L-Glutamyl-tRNA(Glu) + Diphosphate + AMP (R05578, EC 6.1.1.17). Catalysed by glutamyl-tRNA synthetase: gluQ (NONO_c02290), gltX (NONO_c56790).
Step 2: L-Glutamyl-tRNA(Glu) => (S)-4-Amino-5-oxopentanoate. Reaction R04109 (hemA), as in step 1 of reaction sequence 1.
Step 3: (S)-4-Amino-5-oxopentanoate => 5-Aminolevulinate. Reaction R02272 (NONO_c18190, NONO_c36900, hemL), as in step 2 of reaction sequence 1.
Step 4: 5-Aminolevulinate => Porphobilinogen. Reaction R00036 (hemB), as in step 3 of reaction sequence 1.
Step 5: Porphobilinogen => Hydroxymethylbilane. Reaction R00084 (hemC), as in step 4 of reaction sequence 1.
Step 6: Hydroxymethylbilane => Uroporphyrinogen III. Reaction R03165 (hemD1, hemD2), as in step 5 of reaction sequence 1.
Step 7: Uroporphyrinogen III => Coproporphyrinogen III. Reaction R03197 (hemE), as in step 6 of reaction sequence 1.
Step 8: Coproporphyrinogen III => Protoporphyrinogen IX. Reaction R03220 or R06895. No gene is listed for this step.
Step 9: Protoporphyrinogen IX => Protoporphyrin. Protoporphyrinogen IX + 3 Oxygen <=> Protoporphyrin + 3 Hydrogen peroxide (R03222, EC 1.3.3.4). Catalysed by protoporphyrinogen/coproporphyrinogen III oxidase: hemY. Alternatively: Protoporphyrinogen IX + 3 Quinone <=> Protoporphyrin + 3 Hydroquinone (R09489, EC 1.3.5.3). Catalysed by menaquinone-dependent protoporphyrinogen oxidase: NONO_c35320, NONO_c48910.
Step 10: Protoporphyrin => Heme. Protoporphyrin + Fe2+ <=> Heme + 2 H+ (R00310, EC 4.98.1.1). Catalysed by protoporphyrin/coproporphyrin ferrochelatase: hemH.

## Reaction sequence 12 (genes listed for only part of it)
Step 1: Chorismate <=> Isochorismate. Reaction R01717. No gene is listed for this step.
Step 2: Isochorismate => 2-Succinyl-5-enolpyruvyl-6-hydroxy-3-cyclohexene-1-carboxylate. Isochorismate + 2-Oxoglutarate <=> 2-Succinyl-5-enolpyruvyl-6-hydroxy-3-cyclohexene-1-carboxylate + CO2 (R08165, EC 2.2.1.9). Catalysed by 2-succinyl-5-enolpyruvyl-6-hydroxy-3-cyclohexene-1-carboxylate synthase: menD (NONO_c69770).
Step 3: 2-Succinyl-5-enolpyruvyl-6-hydroxy-3-cyclohexene-1-carboxylate => (1R,6R)-6-Hydroxy-2-succinylcyclohexa-2,4-diene-1-carboxylate. Reaction R08166. No gene is listed for this step.
Step 4: (1R,6R)-6-Hydroxy-2-succinylcyclohexa-2,4-diene-1-carboxylate => 2-Succinylbenzoate. 2-Succinylbenzoate + H2O <=> (1R,6R)-6-Hydroxy-2-succinylcyclohexa-2,4-diene-1-carboxylate (R04031, EC 4.2.1.113). Catalysed by o-succinylbenzoate synthase: NONO_c75080.
Step 5: 2-Succinylbenzoate => 2-Succinylbenzoyl-CoA. ATP + 2-Succinylbenzoate + CoA <=> AMP + Diphosphate + 2-Succinylbenzoyl-CoA (R04030, EC 6.2.1.26). Catalysed by o-succinylbenzoate---CoA ligase: NONO_c69860.
Step 6: 2-Succinylbenzoyl-CoA => 1,4-Dihydroxy-2-naphthoyl-CoA. 2-Succinylbenzoyl-CoA <=> 1,4-Dihydroxy-2-naphthoyl-CoA + H2O (R07263, EC 4.1.3.36). Catalysed by naphthoate synthase: NONO_c69810.
Step 7: 1,4-Dihydroxy-2-naphthoyl-CoA => 1,4-Dihydroxy-2-naphthoate. 1,4-Dihydroxy-2-naphthoyl-CoA + H2O <=> 1,4-Dihydroxy-2-naphthoate + CoA (R07262, EC 3.1.2.28). Catalysed by 1,4-dihydroxy-2-naphthoyl-CoA hydrolase: NONO_c32420.
Step 8: 1,4-Dihydroxy-2-naphthoate + all-trans-Polyprenyl diphosphate => Demethylmenaquinol. all-trans-Polyprenyl diphosphate + 1,4-Dihydroxy-2-naphthoate <=> Demethylmenaquinol + Diphosphate + CO2 (R10757, EC 2.5.1.74). Catalysed by 1,4-dihydroxy-2-naphthoate polyprenyltransferase: NONO_c69900.
Step 9: Demethylmenaquinol => Menaquinol. Demethylmenaquinol + S-Adenosyl-L-methionine <=> Menaquinol + S-Adenosyl-L-homocysteine (R09736, EC 2.1.1.163). Catalysed by demethylmenaquinone methyltransferase / 2-methoxy-6-polyprenyl-1,4-benzoquinol methylase: ubiE (NONO_c69710).

## Reaction sequence 13 (genes listed for only part of it)
Step 1: Cob(II)yrinate a,c diamide => Adenosyl cobyrinate a,c diamide. 2 ATP + 2 Cob(II)yrinate a,c diamide + [Reduced NADPH---hemoprotein reductase] <=> 2 Triphosphate + 2 Adenosyl cobyrinate a,c diamide + [Oxidized NADPH---hemoprotein reductase] (R12184, EC 2.5.1.17). Catalysed by cob(I)alamin adenosyltransferase: NONO_c12620; cob(I)alamin adenosyltransferase: NONO_c55200.
Step 2: Adenosyl cobyrinate a,c diamide => Adenosyl cobyrinate hexaamide. Adenosyl cobyrinate a,c diamide + 4 L-Glutamine + 4 ATP + 4 H2O <=> Adenosyl cobyrinate hexaamide + 4 L-Glutamate + 4 Orthophosphate + 4 ADP (R05225, EC 6.3.5.10). Catalysed by adenosylcobyric acid synthase: cobQ (NONO_c55280).
Step 3: Adenosyl cobyrinate hexaamide => Adenosyl cobinamide. ATP + Adenosyl cobyrinate hexaamide + (R)-1-Aminopropan-2-ol <=> ADP + Orthophosphate + Adenosyl cobinamide (R07302, EC 6.3.1.10). Catalysed by adenosylcobinamide-phosphate synthase: cobD (NONO_c21440).
Step 4: Adenosyl cobinamide => Adenosyl cobinamide phosphate. Reaction R05221 or R06558. No gene is listed for this step.
* Alternative to steps 3-4: Adenosyl cobyrinate hexaamide => Adenosyl cobinamide phosphate. Adenosyl cobyrinate hexaamide + D-1-Aminopropan-2-ol O-phosphate + ATP <=> Adenosyl cobinamide phosphate + ADP + Orthophosphate (R06529, EC 6.3.1.10). Catalysed by adenosylcobinamide-phosphate synthase: cobD.
Step 5: Adenosyl cobinamide phosphate => Adenosine-GDP-cobinamide. Reaction R05222. No gene is listed for this step.
Step 6: New starting compound: Dimethylbenzimidazole => N1-(5-Phospho-alpha-D-ribosyl)-5,6-dimethylbenzimidazole. Nicotinate D-ribonucleotide + Dimethylbenzimidazole <=> Nicotinate + N1-(5-Phospho-alpha-D-ribosyl)-5,6-dimethylbenzimidazole + H+ (R04148, EC 2.4.2.21). Catalysed by nicotinate-nucleotide--dimethylbenzimidazole phosphoribosyltransferase: NONO_c22910.
Step 7: N1-(5-Phospho-alpha-D-ribosyl)-5,6-dimethylbenzimidazole => alpha-Ribazole. N1-(5-Phospho-alpha-D-ribosyl)-5,6-dimethylbenzimidazole + H2O <=> alpha-Ribazole + Orthophosphate (R04594, EC 3.1.3.73). Catalysed by ribonuclease H / adenosylcobalamin/alpha-ribazole phosphatase: NONO_c21510.
Step 8: Adenosine-GDP-cobinamide + alpha-Ribazole => Cobamide coenzyme. Cobamide coenzyme + GMP <=> Adenosine-GDP-cobinamide + alpha-Ribazole (R05223, EC 2.7.8.26). Catalysed by adenosylcobinamide-GDP ribazoletransferase: NONO_c22920.

## Reaction sequence 14 (genes listed for only part of it)
Step 1: GTP => 2,5-Diamino-6-(5-phospho-D-ribosylamino)pyrimidin-4(3H)-one. GTP + 4 H2O <=> Formate + 2,5-Diamino-6-(5-phospho-D-ribosylamino)pyrimidin-4(3H)-one + 2 Orthophosphate (R00425, EC 3.5.4.25). Catalysed by 3,4-dihydroxy 2-butanone 4-phosphate synthase / GTP cyclohydrolase II: ribBA1 (NONO_c44980), NONO_c51250, ribBA2 (NONO_c58840).
Step 2: 2,5-Diamino-6-(5-phospho-D-ribosylamino)pyrimidin-4(3H)-one => Dihydroneopterin phosphate. Reaction R11072. No gene is listed for this step.
Step 3: Dihydroneopterin phosphate => 7,8-Dihydroneopterin. Reaction R04621. No gene is listed for this step.
Step 4: 7,8-Dihydroneopterin => 6-(Hydroxymethyl)-7,8-dihydropterin. 7,8-Dihydroneopterin <=> Glycolaldehyde + 6-(Hydroxymethyl)-7,8-dihydropterin (R03504, EC 4.1.2.25). Catalysed by 7,8-dihydroneopterin aldolase/epimerase/oxygenase: folB (NONO_c04300).
Step 5: 6-(Hydroxymethyl)-7,8-dihydropterin => 6-Hydroxymethyl-7,8-dihydropterin diphosphate. ATP + 6-(Hydroxymethyl)-7,8-dihydropterin <=> AMP + 6-Hydroxymethyl-7,8-dihydropterin diphosphate (R03503, EC 2.7.6.3). Catalysed by 2-amino-4-hydroxy-6-hydroxymethyldihydropteridine diphosphokinase: folK (NONO_c04310).
Step 6: From the product of step 4: 6-(Hydroxymethyl)-7,8-dihydropterin => Dihydropteroate. 6-(Hydroxymethyl)-7,8-dihydropterin + 4-Aminobenzoate <=> Dihydropteroate + H2O (R03066, EC 2.5.1.15). Catalysed by dihydropteroate synthase: folP1 (NONO_c04290), folP2 (NONO_c64400).
Step 7: From the product of step 5: 6-Hydroxymethyl-7,8-dihydropterin diphosphate => Dihydropteroate. 6-Hydroxymethyl-7,8-dihydropterin diphosphate + 4-Aminobenzoate <=> Diphosphate + Dihydropteroate (R03067, EC 2.5.1.15). Catalysed by dihydropteroate synthase: folP1, folP2.

The pathway described above: Biosynthesis of cofactors - Nocardia nova
KEGG pathway nno01240
Class: Pathway map
